One subsystem of Path2Models BMID000000141154, a genome-scale metabolic model of Haemophilus parainfluenzae (strain T3T1): 1 reaction and 1 gene.
The model assigns no subsystems; reactions are grouped by the KEGG pathway of their KEGG reaction, so a group may be only a fragment of its pathway. Arrows are two-way because the pipeline did not curate directions.

1. sedoheptulose-7-phosphate:D-glyceraldehyde-3-phosphate glycolaldehydetransferase, EC 2.2.1.-, 2.2.1.1
   sedoheptulose 7-phosphate(2-) + 1-deoxy-1-imino-D-erythrose 4-phosphate <=> 3-amino-3-deoxy-D-fructose 6-phosphate + D-ribose 5-phosphate  (intracellular)
   Genes: PARA_01970
   KEGG R06590

Subsystem: Biosynthesis of ansamycins